Cardiolipin Biosynthesis CL(13:0/i-14:0/18:0/21:0) (SMP0197457)

Organism: Homo sapiens
Category: Metabolite Pathway / Metabolic

Summary:
Cardiolipin (CL) is an important component of the inner mitochondrial membrane where it constitutes about 20% of the total lipid composition. It is essential for the optimal function of numerous enzymes that are involved in mitochondrial energy metabolism (Wikipedia). Cardiolipin biosynthesis occurs mainly in the mitochondria, but there also exists an alternative synthesis route for CDP-diacylglycerol that takes place in the endoplasmic reticulum. This second route may supplement this pathway. All membrane-localized enzymes are coloured dark green in the image. First, dihydroxyacetone phosphate (or glycerone phosphate) from glycolysis is used by the cytosolic enzyme glycerol-3-phosphate dehydrogenase [NAD(+)] to synthesize sn-glycerol 3-phosphate. Second, the mitochondrial outer membrane enzyme glycerol-3-phosphate acyltransferase esterifies an acyl-group to the sn-1 position of sn-glycerol 3-phosphate to form 1-acyl-sn-glycerol 3-phosphate (lysophosphatidic acid or LPA). Third, the enzyme 1-acyl-sn-glycerol-3-phosphate acyltransferase converts LPA into phosphatidic acid (PA or 1,2-diacyl-sn-glycerol 3-phosphate) by esterifying an acyl-group to the sn-2 position of the glycerol backbone. PA is then transferred to the inner mitochondrial membrane to continue cardiolipin synthesis. Fourth, magnesium-dependent phosphatidate cytidylyltransferase catalyzes the conversion of PA into CDP-diacylglycerol. Fifth, CDP-diacylglycerol--glycerol-3-phosphate 3-phosphatidyltransferase synthesizes phosphatidylglycerophosphate (PGP). Sixth, phosphatidylglycerophosphatase and protein-tyrosine phosphatase dephosphorylates PGP to form phosphatidylglycerol (PG). Last, cardiolipin synthase catalyzes the synthesis of cardiolipin by transferring a phosphatidyl group from a second CDP-diacylglycerol to PG. It requires a divalent metal cation cofactor.

References:
PMID 16678169, PMID 21173190, PMID 22409430, PMID 16460752, PMID 24549054, PMID 7772607, PMID 14702039, PMID 17974005